One subsystem of Generated from BioCyc Pathway/Genome Database (bernardnguyen/RetSynth), a genome-scale metabolic model of an organism or community that the file does not name: 3 reactions.

reaction | equation | compartment | EC | gene rule | PMID
RXN-10982 | 1D-myo-inositol 3-monophosphate + ATP → H+ + D-myo-inositol (3,6)-bisphosphate + ADP | CCO-CYTOSOL | - | - | -
RXN-10983 | D-myo-inositol (3,6)-bisphosphate + ATP → H+ + D-myo-inositol (3,4,6)-trisphosphate + ADP | CCO-CYTOSOL | - | - | -
RXN-10984 | D-myo-inositol (3,4,6)-trisphosphate + ATP → H+ + D-myo-inositol (1,3,4,6)-tetrakisphosphate + ADP | CCO-CYTOSOL | - | - | -

Subsystem: 1D-myo-inositol hexakisphosphate biosynthesis IV (Dictyostelium)